One subsystem of AGORA2 Bifidobacterium longum longum JDM301, a genome-scale metabolic model of Bifidobacterium longum longum JDM301, version 2.01: 6 reactions.

reaction | equation | compartment | EC | gene rule | PMID
Ferrochelatase, Cytosol | Fe2+ + Protoporphyrin → 2 H+ + Protoheme | cytosol | - | - | -
glutamate-1-semialdehyde aminotransferase | L-Glutamate 1-semialdehyde ⇌ 5-Amino-4-oxopentanoate | cytosol | 5.4.3.8 | - | -
Porphobilinogen Synthase | 2 5-Amino-4-oxopentanoate → 2 H2O + H+ + Porphobilinogen | cytosol | 4.2.1.24 | - | -
Hydroxymethylbilane Synthase | H2O + 4 Porphobilinogen → Hydroxymethylbilane + 4 Ammonium | cytosol | 2.5.1.61, 4.3.1.8 | - | -
Uroporphyrinogen-Iii Synthase | Hydroxymethylbilane → H2O + Uroporphyrinogen III | cytosol | 4.2.1.75 | - | -
Uroporphyrinogen Decarboxylase (Uroporphyrinogen Iii) | 4 H+ + Uroporphyrinogen III → 4 CO2 + Coproporphyrinogen III | cytosol | 4.1.1.37 | - | -

Subsystem: Heme synthesis